Cell wall biosynthesis in Staphylococcus aureus A8819
Subsystem of AGORA2 Staphylococcus aureus A8819, a genome-scale metabolic model of Staphylococcus aureus A8819, version 2.01. It holds 71 reactions and 32 genes.

- N-Acetyl-beta-D-mannosaminyl-1,4-N-acetyl-D- glucosaminyldiphosphoundecaprenol + 45 CDPglycerol <-> 45 CMP + 45 H+ + Prenol-45n teichoic acid in the cytosol. CDP-glycerol polyglycerophosphate glycerophosphotransferase, encoded by unknown gene and SMAG_RS17270. MetaNetX MNXR28650.
- 45 D-alanine + 45 ATP + Prenol-45n teichoic acid -> 45 AMP + 45 H2O + 45 Diphosphate + Prenol-45n teichoic acid-alanine substituted in the cytosol. D-alanine-polyphosphoribitol ligase, encoded by SMAG_RS09095 and SMAG_RS09100 and SMAG_RS09105 and SMAG_RS09110. MetaNetX MNXR28649.
- Peptidoglycan polymer (n-1 subunits) + Prenol-45n teichoic acid-alanine substituted <-> glycerol teichoic acid (n=45), linked, D-ala substituted + Undecaprenyl phosphate in the cytosol. Teichoic acid D-alanine substituted export, encoded by (SMAG_RS17265 or SMAG_RS16410) and (SMAG_RS17260 or SMAG_RS16415). MetaNetX MNXR28654.
- UDP-N-acetyl-alpha-D-glucosamine(2-) + Undecaprenyl phosphate -> UMP + Undecaprenyl diphospho N-acetyl-glucosamine in the cytosol. UDP-N-acetylglucosamine:undecaprenylphosphate N-acetylglucosamine -1-phosphate transferase (EC 2.7.8.33), encoded by SMAG_RS12685. MetaNetX MNXR81467.
- H2O + 30 UDP-N-acetyl-D-galactosamine(2-) + 30 UDPglucose <-> minor teichoic acid (acetylgalactosamine glucose phosphate, n=30) + 30 UDP + 30 UMP in the cytosol. Minor teichoic acid synthesis (n=30), no gene assigned. MetaNetX MNXR84311.
- 45 UDP-N-acetyl-D-galactosamine(2-) + 45 UDP-D-glucuronate <-> 45 H+ + teichuronic acid (GlcA + GalNac, 45 repeating unit) + 45 UDP + 45 UMP in the cytosol. teichuronic acid n=45 unlinked GalNAc-GlcA repeated, encoded by unknown gene and SMAG_RS07455 and unknown genes. MetaNetX MNXR67395.
- UDP-N-acetylmuramoyl-L-alanyl-gamma-D-glutamyl-L-lysyl-D-alanyl-D-alanine + Undecaprenyl phosphate -> Undecaprenyl-diphospho-N-acetylmuramoyl-L-alanyl-gamma-D-glutamyl-L-lysyl-D-alanyl-D-alanine + UMP in the cytosol. phospho-N-acetylmuramoyl-pentapeptide-transferase (gamma-glutamate) (EC 2.7.8.13), encoded by SMAG_RS15790. MetaNetX MNXR55822.
- Undecaprenyl-diphospho-N-acetylmuramoyl-L-alanyl-gamma-D-glutamyl-L-lysyl-D-alanyl-D-alanine + UDP-N-acetyl-alpha-D-glucosamine(2-) -> H+ + Undecaprenyl-diphospho-N-acetylmuramoyl-(N-acetylglucosamine)-L-alanyl-gamma-D-glutamyl-L-lysyl-D-alanyl-D-alanine + UDP in the cytosol. UDP-N-acetylglucosamine-N-acetylmuramyl-(pentapeptide)pyrophosphoryl-undecaprenol N-acetylglucosamine transferase (EC 2.4.1.227), encoded by SMAG_RS12185. MetaNetX MNXR55984.
- ATP + Ammonium + Undecaprenyl-diphospho-N-acetylmuramoyl-(N-acetylglucosamine)-L-alanyl-gamma-D-glutamyl-L-lysyl-D-alanyl-D-alanine -> ADP + H+ + phosphate + Undecaprenyl-diphospho-N-acetylmuramoyl-(N-acetylglucosamine)-L-alanyl-D-isoglutaminyl-L-lysyl-D-alanyl-D-alanine in the cytosol. glutamine synthetase (uaaGgla) (EC 6.3.1.2), encoded by SMAG_RS11620. MetaNetX MNXR83020.
- Undecaprenyl phosphate + UDP-N-acetylmuramoyl-L-alanyl-D-glutamyl-meso-2,6-diaminopimeloyl-D-alanyl-D-alanine -> Undecaprenyl-diphospho-N-acetylmuramoyl-L-alanyl-D-glutamyl-meso-2,6-diaminopimeloyl-D-alanyl-D-alanine + UMP in the cytosol. phospho-N-acetylmuramoyl-pentapeptide-transferase (meso-2,6-diaminopimelate) (EC 2.7.8.13), encoded by SMAG_RS15790. MetaNetX MNXR4101.
- UDP-N-acetyl-alpha-D-glucosamine(2-) + Undecaprenyl-diphospho-N-acetylmuramoyl-L-alanyl-D-glutamyl-meso-2,6-diaminopimeloyl-D-alanyl-D-alanine -> H+ + Undecaprenyl-diphospho-N-acetylmuramoyl-(N-acetylglucosamine)-L-ala-D-glu-meso-2,6-diaminopimeloyl-D-ala-D-ala + UDP in the cytosol. UDP-N-acetylglucosamine-N-acetylmuramyl-(pentapeptide)pyrophosphoryl-undecaprenol N-acetylglucosamine transferase (EC 2.4.1.227), encoded by SMAG_RS12185. MetaNetX MNXR55985.
- ATP + Ammonium + Undecaprenyl-diphospho-N-acetylmuramoyl-(N-acetylglucosamine)-L-ala-D-glu-meso-2,6-diaminopimeloyl-D-ala-D-ala -> ADP + H+ + phosphate + Undecaprenyl-diphospho-N-acetylmuramoyl-(N-acetylglucosamine)-L-alanyl-D-glutaminyl-meso-2,6-diaminopimeloyl-D-alanyl-D-alanine in the cytosol. glutamine synthetase (uaagmda) (EC 6.3.1.2), encoded by SMAG_RS11620. MetaNetX MNXR83021.
- Peptidoglycan polymer (n-1 subunits) + H+ + Undecaprenyl-diphospho-N-acetylmuramoyl-(N-acetylglucosamine)-L-ala-D-glu-meso-2,6-diaminopimeloyl-D-ala-D-ala -> Peptidoglycan polymer (n subunits) + CO2 + Undecaprenyl diphosphate in the cytosol. Peptidoglycan subunit synthesis, encoded by SMAG_RS10585 or SMAG_RS16170. MetaNetX MNXR67415.
- H2O + Undecaprenyl diphosphate -> H+ + phosphate + Undecaprenyl phosphate in the cytosol. undecaprenyl-diphosphatase (EC 3.6.1.27), encoded by SMAG_RS12360. MetaNetX MNXR55989.
- Peptidoglycan polymer (n-1 subunits) + Prenol-45n teichoic acid-glucose substituted <-> glycerol teichoic acid (n=45), linked, glucose substituted + Undecaprenyl phosphate in the cytosol. Teichoic acid glucose substituted export, encoded by (SMAG_RS17265 or SMAG_RS16410) and (SMAG_RS16415 or SMAG_RS17260). MetaNetX MNXR28653.
- Peptidoglycan polymer (n-1 subunits) + Prenol-45n teichoic acid <-> glycerol teichoic acid (n=45), linked, unsubstituted + Undecaprenyl phosphate in the cytosol. Teichoic acid unsubstituted export, encoded by (SMAG_RS16410 or SMAG_RS17265) and (SMAG_RS16415 or SMAG_RS17260). MetaNetX MNXR28652.
- Prenol-45n teichoic acid + 45 UDPglucose <-> 45 H+ + Prenol-45n teichoic acid-glucose substituted + 45 UDP in the cytosol. Polyglycerol-phosphate alpha-glucosyltransferase, encoded by SMAG_RS14945 or SMAG_RS19250 or SMAG_RS14950. MetaNetX MNXR80491.
- Acetyl-CoA + D-Glucosamine 1-phosphate -> N-Acetyl-D-glucosamine 1-phosphate + CoA + H+ in the cytosol. glucosamine-1-phosphate N-acetyltransferase (EC 2.3.1.157), encoded by 553580.3.2529_5_4.peg. MetaNetX MNXR2417.
- ATP + Ammonium + Undecaprenyl-diphospho-N-acetylmuramoyl-(N-acetylglucosamine)-L-alanyl-D-glutamyl-L-lysyl-D-alanyl-D-alanine -> ADP + H+ + phosphate + Undecaprenyl-diphospho-N-acetylmuramoyl-(N-acetylglucosamine)-L-alanyl-D-glutaminyl-L-lysyl-D-alanyl-D-alanine in the cytosol. glutamine synthetase (uaaAgld) (EC 6.3.1.2), encoded by SMAG_RS11620. MetaNetX MNXR83019.
- Glycerol 3-phosphate + fa6coa,Iso-C16:0 CoA Isohexadecanoyl-CoA <-> 1-hexadecanoyl-sn-glycerol 3-phosphate + CoA in the cytosol. Hexadecanoyl(palmitoyl)-glycerol-3-phosphate O-acyltransferase, encoded by SMAG_RS16020 and SMAG_RS11860. MetaNetX MNXR80496.
- 1,2-Diisoheptadecanoyl-sn-glycerol + UDPglucose <-> H+ + Monoglucosyl-1,2 diisoheptadecanoylglycerol + UDP in the cytosol. isoheptadecanoyl-UDP-glucosyltransferase (monoglucosyl), encoded by SMAG_RS09500. MetaNetX MNXR80528.
- Monoglucosyl-1,2 diisoheptadecanoylglycerol + UDPglucose <-> Diglucosyl-1,2 diisoheptadecanoylglycerol + H+ + UDP in the cytosol. isoheptadecanoyl-UDP-glucosyltransferase (diglucosyl), encoded by SMAG_RS09500. MetaNetX MNXR80519.
- 1,2-Diisopentadecanoyl-sn-glycerol + UDPglucose <-> H+ + Monoglucosyl-1,2 diisopentadecanoylglycerol + UDP in the cytosol. isopentadecanoyl-UDP-glucosyltransferase (monoglucosyl), encoded by SMAG_RS09500. MetaNetX MNXR80531.
- Monoglucosyl-1,2 diisopentadecanoylglycerol + UDPglucose <-> Diglucosyl-1,2 diisopentadecanoylglycerol + H+ + UDP in the cytosol. isopentadecanoyl-UDP-glucosyltransferase (diglucosyl), encoded by SMAG_RS09500. MetaNetX MNXR80522.
- 1,2-Diisotetradecanoyl-sn-glycerol + UDPglucose <-> H+ + Monoglucosyl-1,2 diisotetradecanoylglycerol + UDP in the cytosol. isotetradecanoyl-UDP-glucosyltransferase (monoglucosyl), encoded by SMAG_RS09500. MetaNetX MNXR80530.
- Monoglucosyl-1,2 diisotetradecanoylglycerol + UDPglucose <-> Diglucosyl-1,2 diisotetradecanoylglycerol + H+ + UDP in the cytosol. isotetradecanoyl-UDP-glucosyltransferase (diglucosyl), encoded by SMAG_RS09500. MetaNetX MNXR80521.
- 1,2-Diisohexadecanoyl-sn-glycerol + UDPglucose <-> H+ + Monoglucosyl-1,2 diisohexadecanoylglycerol + UDP in the cytosol. isohexadecanoyl-UDP-glucosyltransferase (monoglucosyl), encoded by SMAG_RS09500. MetaNetX MNXR80533.
- Monoglucosyl-1,2 diisohexadecanoylglycerol + UDPglucose <-> Diglucosyl-1,2 diisohexadecanoylglycerol + H+ + UDP in the cytosol. isohexadecanoyl-UDP-glucosyltransferase (diglucosyl), encoded by SMAG_RS09500. MetaNetX MNXR80524.
- 1,2-Diacyl-sn-glycerol (ditetradecanoyl, n-C14:0) + UDPglucose <-> H+ + Monoglucosyl-1,2 dimyristoylglycerol + UDP in the cytosol. Myristoyl-UDP-glucosyltransferase monoglucosyl, encoded by SMAG_RS09500. MetaNetX MNXR80526.
- Monoglucosyl-1,2 dimyristoylglycerol + UDPglucose <-> Diglucosyl-1,2 dimyristoylglycerol + H+ + UDP in the cytosol. Myristoyl-UDP-glucosyltransferase diglucosyl, encoded by SMAG_RS09500. MetaNetX MNXR80517.
- D-Glucosamine 1-phosphate <-> D-Glucosamine 6-phosphate in the cytosol. phosphoglucosamine mutase (EC 5.4.2.10), encoded by 553580.3.2234_3.peg or 553580.3.322_3.peg. MetaNetX MNXR4183.
- 1,2-Diacyl-sn-glycerol (dihexadecanoyl, n-C16:0) + UDPglucose <-> H+ + Monoglucosyl-1,2 dipalmitoylglycerol + UDP in the cytosol. Palmitoyl-UDP-glucosyltransferase monoglucosyl, encoded by SMAG_RS09500. MetaNetX MNXR80525.
- Monoglucosyl-1,2 dipalmitoylglycerol + UDPglucose <-> Diglucosyl-1,2 dipalmitoylglycerol + H+ + UDP in the cytosol. Palmitoyl-UDP-glucosyltransferase diglucosyl, encoded by SMAG_RS09500. MetaNetX MNXR80516.
- Glycerol 3-phosphate + Stearoyl-CoA (n-C18:0CoA) -> 1-octadecanoyl-sn-glycerol 3-phosphate + CoA in the cytosol. Stearoyl-glycerol-3-phosphate O-acyltransferase, encoded by SMAG_RS11860 and SMAG_RS16020. MetaNetX MNXR92341.
- 1,2-Diacyl-sn-glycerol (dioctadecanoyl, n-C18:0) + UDPglucose -> H+ + Monoglucosyl-1,2 distearoylglycerol + UDP in the cytosol. Stearoyl-UDP-glucosyltransferase monoglucosyl, encoded by SMAG_RS09500. MetaNetX MNXR94335.
- Monoglucosyl-1,2 distearoylglycerol + UDPglucose -> Diglucosyl-1,2 distearoylglycerol + H+ + UDP in the cytosol. Stearoyl-UDP-glucosyltransferase diglucosyl, encoded by SMAG_RS09500. MetaNetX MNXR80518.
- Glycerol 3-phosphate + Tetradecanoyl-CoA (n-C14:0CoA) <-> 1-tetradecanoyl-sn-glycerol 3-phosphate + CoA in the cytosol. Tetradecanoyl-CoA(myristoyl)-glycerol-3-phosphate O-acyltransferase, encoded by SMAG_RS16020 and SMAG_RS11860. MetaNetX MNXR28660.
- Myristoyllipoteichoic acid (n=24), linked, unsubstituted + 24 UDPglucose <-> 24 H+ + Myristoyllipoteichoic acid (n=24), linked, glucose substituted + 24 UDP in the cytosol. Myristoyl-lipoteichoic acid synthesis n=24 linked glucose substituted, encoded by SMAG_RS14950 or SMAG_RS19250 or SMAG_RS14945. MetaNetX MNXR80535.
- Palmitoyllipoteichoic acid (n=24), linked, unsubstituted + 24 UDPglucose <-> 24 H+ + Palmitoyllipoteichoic acid (n=24), linked, glucose substituted + 24 UDP in the cytosol. Palmitoyl-lipoteichoic acid synthesis n=24 linked glucose substituted, encoded by SMAG_RS14950 or SMAG_RS19250 or SMAG_RS14945. MetaNetX MNXR80534.
- Stearoyllipoteichoic acid (n=24), linked, unsubstituted + 24 UDPglucose <-> 24 H+ + Stearoyllipoteichoic acid (n=24), linked, glucose substituted + 24 UDP in the cytosol. Stearoyl-lipoteichoic acsd synthesis n=24 linked glucose substituted, encoded by SMAG_RS14945 or SMAG_RS19250 or SMAG_RS14950. MetaNetX MNXR80536.
- Anteisopentadecanoyllipoteichoic acid (n=24), linked, unsubstituted + 24 UDPglucose <-> Anteisopentadecanoyllipoteichoic acid (n=24), linked, glucose substituted + 24 H+ + 24 UDP in the cytosol. Anteisopentadecanoyl-lipoteichoic acid synthesis n=24 linked glucose substituted, encoded by SMAG_RS14950 or SMAG_RS19250 or SMAG_RS14945. MetaNetX MNXR80541.
- Anteisoheptadecanoyllipoteichoic acid (n=24), linked, unsubstituted + 24 UDPglucose <-> Anteisoheptadecanoyllipoteichoic acid (n=24), linked, glucose substituted + 24 H+ + 24 UDP in the cytosol. Anteisoheptadecanoyl-lipoteichoic acid synthesis n=24 linked glucose substituted, encoded by SMAG_RS19250 or SMAG_RS14945 or SMAG_RS14950. MetaNetX MNXR80538.
- Isotetradecanoyllipoteichoic acid (n=24), linked, unsubstituted + 24 UDPglucose <-> 24 H+ + Isotetradecanoyllipoteichoic acid (n=24), linked, glucose substituted + 24 UDP in the cytosol. Isotetradecanoyl-lipoteichoic acid synthesis n=24 linked glucose substituted, encoded by SMAG_RS14950 or SMAG_RS19250 or SMAG_RS14945. MetaNetX MNXR80539.
- Isopentadecanoyllipoteichoic acid (n=24), linked, unsubstituted + 24 UDPglucose <-> 24 H+ + Isopentadecanoyllipoteichoic acid (n=24), linked, glucose substituted + 24 UDP in the cytosol. Isopentadecanoyl-lipoteichoic acid synthesis n=24 linked glucose substituted, encoded by SMAG_RS14950 or SMAG_RS19250 or SMAG_RS14945. MetaNetX MNXR80540.
- Isohexadecanoyllipoteichoic acid (n=24), linked, unsubstituted + 24 UDPglucose <-> 24 H+ + Isohexadecanoyllipoteichoic acid (n=24), linked, glucose substituted + 24 UDP in the cytosol. Isohexadecanoyl-lipoteichoic acid synthesis n=24 linked glucose substituted, encoded by SMAG_RS19250 or SMAG_RS14945 or SMAG_RS14950. MetaNetX MNXR80542.
- Isoheptadecanoyllipoteichoic acid (n=24), linked, unsubstituted + 24 UDPglucose <-> 24 H+ + Isoheptadecanoyllipoteichoic acid (n=24), linked, glucose substituted + 24 UDP in the cytosol. Isoheptadecanoyl-lipoteichoic acid synthesis n=24 linked glucose substituted, encoded by SMAG_RS14950 or SMAG_RS14945 or SMAG_RS19250. MetaNetX MNXR80537.
- 24 D-alanine + 24 ATP + Myristoyllipoteichoic acid (n=24), linked, unsubstituted -> 24 AMP + 24 H2O + Myristoyllipoteichoic acid (n=24), linked, D-alanine substituted + 24 Diphosphate in the cytosol. Myristoyl-lipoteichoic acid synthesis n=24 unlinked D-alanine substituted, encoded by SMAG_RS09110. MetaNetX MNXR94336.
- 24 D-alanine + 24 ATP + Palmitoyllipoteichoic acid (n=24), linked, unsubstituted -> 24 AMP + 24 H2O + Palmitoyllipoteichoic acid (n=24), linked, D-alanine substituted + 24 Diphosphate in the cytosol. Palmitoyl-lipoteichoic acid synthesis n=24 unlinked D-alanine substituted, encoded by SMAG_RS09110. MetaNetX MNXR28773.
- 24 D-alanine + 24 ATP + Stearoyllipoteichoic acid (n=24), linked, unsubstituted -> 24 AMP + 24 H2O + 24 Diphosphate + Stearoyllipoteichoic acid (n=24), linked, D-alanine substituted in the cytosol. Stearoyl-lipoteichoic acid synthesis n=24 unlinked D-alanine substituted, encoded by SMAG_RS09110. MetaNetX MNXR28775.
- Anteisopentadecanoyllipoteichoic acid (n=24), linked, unsubstituted + 24 D-alanine + 24 ATP -> Anteisopentadecanoyllipoteichoic acid (n=24), linked, D-alanine substituted + 24 AMP + 24 H2O + 24 Diphosphate in the cytosol. Anteisopentadecanoyl-lipoteichoic acid synthesis n=24 unlinked D-alanine substituted, encoded by SMAG_RS09110. MetaNetX MNXR80543.
- Anteisoheptadecanoyllipoteichoic acid (n=24), linked, unsubstituted + 24 D-alanine + 24 ATP -> Anteisoheptadecanoyllipoteichoic acid (n=24), linked, D-alanine substituted + 24 AMP + 24 H2O + 24 Diphosphate in the cytosol. Anteisoheptadecanoyl-lipoteichoic acid synthesis n=24 unlinked D-alanine substituted, encoded by SMAG_RS09110. MetaNetX MNXR28777.
- 24 D-alanine + 24 ATP + Isotetradecanoyllipoteichoic acid (n=24), linked, unsubstituted -> 24 AMP + 24 H2O + Isotetradecanoyllipoteichoic acid (n=24), linked, D-alanine substituted + 24 Diphosphate in the cytosol. Isotetradecanoyl-lipoteichoic acid synthesis n=24 unlinked D-alanine substituted, encoded by SMAG_RS09110. MetaNetX MNXR28778.
- 24 D-alanine + 24 ATP + Isopentadecanoyllipoteichoic acid (n=24), linked, unsubstituted -> 24 AMP + 24 H2O + Isopentadecanoyllipoteichoic acid (n=24), linked, D-alanine substituted + 24 Diphosphate in the cytosol. Isopentadecanoyl-lipoteichoic acid synthesis n=24 unlinked D-alanine substituted, encoded by SMAG_RS09110. MetaNetX MNXR28779.
- 24 D-alanine + 24 ATP + Isohexadecanoyllipoteichoic acid (n=24), linked, unsubstituted -> 24 AMP + 24 H2O + Isohexadecanoyllipoteichoic acid (n=24), linked, D-alanine substituted + 24 Diphosphate in the cytosol. Isohexadecanoyl-lipoteichoic acid synthesis n=24 unlinked D-alanine substituted, encoded by SMAG_RS09110. MetaNetX MNXR28781.
- 24 D-alanine + 24 ATP + Isoheptadecanoyllipoteichoic acid (n=24), linked, unsubstituted -> 24 AMP + 24 H2O + Isoheptadecanoyllipoteichoic acid (n=24), linked, D-alanine substituted + 24 Diphosphate in the cytosol. Isoheptadecanoyl-lipoteichoic acid synthesis n=24 unlinked D-alanine substituted, encoded by SMAG_RS09110. MetaNetX MNXR28776.
- Myristoyllipoteichoic acid (n=24), linked, unsubstituted + 24 UDP-N-acetyl-alpha-D-glucosamine(2-) <-> 24 H+ + Myristoyllipoteichoic acid (n=24), linked, N-acetyl-D-glucosamine + 24 UDP in the cytosol. myristoyl-lipoteichoic acid synthesis (n=24), linked, N-acetylglucosamine substituted (EC 2.7.8.-), encoded by SMAG_RS12685. MetaNetX MNXR67455.
- Palmitoyllipoteichoic acid (n=24), linked, unsubstituted + 24 UDP-N-acetyl-alpha-D-glucosamine(2-) <-> 24 H+ + Palmitoyllipoteichoic acid (n=24), linked, N-acetyl-D-glucosamine + 24 UDP in the cytosol. palmitoyl-lipoteichoic acid synthesis (n=24), linked, N-acetylglucosamine substituted (EC 2.7.8.-), encoded by SMAG_RS12685. MetaNetX MNXR67454.
- Stearoyllipoteichoic acid (n=24), linked, unsubstituted + 24 UDP-N-acetyl-alpha-D-glucosamine(2-) <-> 24 H+ + Stearoyllipoteichoic acid (n=24), linked, N-acetyl-D-glucosamine + 24 UDP in the cytosol. stearoyl-lipoteichoic acid synthesis (n=24), linked, N-acetylglucosamine substituted (EC 2.7.8.-), encoded by SMAG_RS12685. MetaNetX MNXR67456.
- Anteisopentadecanoyllipoteichoic acid (n=24), linked, unsubstituted + 24 UDP-N-acetyl-alpha-D-glucosamine(2-) <-> Anteisopentadecanoyllipoteichoic acid (n=24), linked, N-acetyl-D-glucosamine + 24 H+ + 24 UDP in the cytosol. anteisopentadecanoyl-lipoteichoic acid synthesis (n=24), linked, N-acetylglucosamine substituted (EC 2.7.8.-), encoded by SMAG_RS12685. MetaNetX MNXR67461.
- Anteisoheptadecanoyllipoteichoic acid (n=24), linked, unsubstituted + 24 UDP-N-acetyl-alpha-D-glucosamine(2-) <-> Anteisoheptadecanoyllipoteichoic acid (n=24), linked, N-acetyl-D-glucosamine + 24 H+ + 24 UDP in the cytosol. anteisoheptadecanoyl-lipoteichoic acid synthesis (n=24), linked, N-acetylglucosamine substituted (EC 2.7.8.-), encoded by SMAG_RS12685. MetaNetX MNXR67458.
- Isotetradecanoyllipoteichoic acid (n=24), linked, unsubstituted + 24 UDP-N-acetyl-alpha-D-glucosamine(2-) <-> 24 H+ + Isotetradecanoyllipoteichoic acid (n=24), linked, N-acetyl-D-glucosamine + 24 UDP in the cytosol. isotetradecanoyl-lipoteichoic acid synthesis (n=24), linked, N-acetylglucosamine substituted (EC 2.7.8.-), encoded by SMAG_RS12685. MetaNetX MNXR67459.
- Isopentadecanoyllipoteichoic acid (n=24), linked, unsubstituted + 24 UDP-N-acetyl-alpha-D-glucosamine(2-) <-> 24 H+ + Isopentadecanoyllipoteichoic acid (n=24), linked, N-acetyl-D-glucosamine + 24 UDP in the cytosol. isopentadecanoyl-lipoteichoic acid synthesis (n=24), linked, N-acetylglucosamine substituted (EC 2.7.8.-), encoded by SMAG_RS12685. MetaNetX MNXR67460.
- Isohexadecanoyllipoteichoic acid (n=24), linked, unsubstituted + 24 UDP-N-acetyl-alpha-D-glucosamine(2-) <-> 24 H+ + Isohexadecanoyllipoteichoic acid (n=24), linked, N-acetyl-D-glucosamine + 24 UDP in the cytosol. isohexadecanoyl-lipoteichoic acid synthesis (n=24), linked, N-acetylglucosamine substituted (EC 2.7.8.-), encoded by SMAG_RS12685. MetaNetX MNXR67462.
- Isoheptadecanoyllipoteichoic acid (n=24), linked, unsubstituted + 24 UDP-N-acetyl-alpha-D-glucosamine(2-) <-> 24 H+ + Isoheptadecanoyllipoteichoic acid (n=24), linked, N-acetyl-D-glucosamine + 24 UDP in the cytosol. isoheptadecanoyl-lipoteichoic acid synthesis (n=24), linked, N-acetylglucosamine substituted (EC 2.7.8.-), encoded by SMAG_RS12685. MetaNetX MNXR67457.
- H+ + NADPH + UDP-N-acetyl-3-O-(1-carboxyvinyl)-D-glucosamine -> NADP+ + UDP-N-acetylmuramate in the cytosol. UDP-N-acetylenolpyruvoylglucosamine reductase (EC 1.1.1.158), encoded by SMAG_RS12640. MetaNetX MNXR55988.
- L-alanine + ATP + UDP-N-acetylmuramate -> ADP + H+ + phosphate + UDP-N-acetylmuramoyl-L-alanine in the cytosol. UDP-N-acetylmuramoyl-L-alanine synthetase (EC 6.3.2.8), encoded by SMAG_RS10640. MetaNetX MNXR55986.
- ATP + D-Glutamate + UDP-N-acetylmuramoyl-L-alanine -> ADP + H+ + phosphate + UDP-N-acetylmuramoyl-L-alanyl-D-glutamate in the cytosol. UDP-N-acetylmuramoyl-L-alanyl-D-glutamate synthetase (EC 6.3.2.9), encoded by SMAG_RS15795. MetaNetX MNXR5205.
- meso-2,6-Diaminoheptanedioate + ATP + UDP-N-acetylmuramoyl-L-alanyl-D-glutamate -> ADP + H+ + phosphate + UDP-N-acetylmuramoyl-L-alanyl-D-gamma-glutamyl-meso-2,6-diaminopimelate in the cytosol. UDP-N-acetylmuramoyl-L-alanyl-D-glutamyl-meso-2,6-diaminopimelate synthetase (EC 6.3.2.13), no gene assigned. MetaNetX MNXR5186.
- D-Alanyl-D-alanine + ATP + UDP-N-acetylmuramoyl-L-alanyl-D-gamma-glutamyl-meso-2,6-diaminopimelate -> ADP + H+ + phosphate + UDP-N-acetylmuramoyl-L-alanyl-D-glutamyl-meso-2,6-diaminopimeloyl-D-alanyl-D-alanine in the cytosol. UDP-N-acetylmuramoyl-L-alanyl-D-glutamyl-meso-2,6-diaminopimeloyl-D-alanyl-D-alanine synthetase (EC 6.3.2.15), no gene assigned. MetaNetX MNXR5251.
- Farnesyl diphosphate + 8 Isopentenyl diphosphate -> 8 Diphosphate + Undecaprenyl diphosphate in the cytosol. Undecaprenyl diphosphate synthase (EC 2.5.1.31), encoded by SMAG_RS11380. MetaNetX MNXR55990.
- 2-Octaprenyl-6-methoxy-1,4-benzoquinone + S-Adenosyl-L-methionine -> 2-Octaprenyl-3-methyl-6-methoxy-1,4-benzoquinone + S-Adenosyl-L-homocysteine + H+ in the cytosol. URFGTT (EC 2.1.1.-), encoded by 553580.3.2360_13.peg or 553580.3.679_13.peg. MetaNetX MNXR56039.